# Fatty acid biosynthesis - Formosa sp. Hel3_A1_48
KEGG pathway foh00061
Organism: Formosa sp. Hel3_A1_48 (Prokaryotes > Bacteria > Bacteroidota > Formosa)
Genes are placed on KEGG's reference pathway by orthology. The organism may not use every step.
Class: Metabolism > Lipid metabolism

[Fatty acid biosynthesis, elongation (module M00083, complete in this genome)]
1) Acetyl-[acyl-carrier protein] + Malonyl-[acyl-carrier protein] => Acetoacetyl-[acp]. Acetyl-[acyl-carrier protein] + Malonyl-[acyl-carrier protein] <=> Acetoacetyl-[acp] + CO2 + Acyl-carrier protein (R04355, EC 2.3.1.179). Catalysed by 3-oxoacyl-[acyl-carrier-protein] synthase II: FORMA_11480.
2) Acetoacetyl-[acp] <=> (3R)-3-Hydroxybutanoyl-[acyl-carrier protein]. (3R)-3-Hydroxybutanoyl-[acyl-carrier protein] + NADP+ <=> Acetoacetyl-[acp] + NADPH + H+ (R04533, EC 1.1.1.100). Catalysed by 3-oxoacyl-[acyl-carrier protein] reductase: FORMA_18780, FORMA_06700, FORMA_17690.
3) (3R)-3-Hydroxybutanoyl-[acyl-carrier protein] <=> But-2-enoyl-[acyl-carrier protein]. (3R)-3-Hydroxybutanoyl-[acyl-carrier protein] <=> But-2-enoyl-[acyl-carrier protein] + H2O (R04428, EC 4.2.1.59). Catalysed by UDP-3-O-[3-hydroxymyristoyl] N-acetylglucosamine deacetylase / 3-hydroxyacyl-[acyl-carrier-protein] dehydratase: FORMA_00070.
4) But-2-enoyl-[acyl-carrier protein] <=> Butyryl-[acp]. Butyryl-[acp] + NAD+ <=> But-2-enoyl-[acyl-carrier protein] + NADH + H+ (R04429, EC 1.3.1.9). Catalysed by enoyl-[acyl-carrier protein] reductase I: FORMA_02970; enoyl-[acyl-carrier protein] reductase II: FORMA_01370. Alternatively: Butyryl-[acp] + NADP+ <=> But-2-enoyl-[acyl-carrier protein] + NADPH + H+ (R04430, EC 1.3.1.10). Catalysed by enoyl-[acyl-carrier protein] reductase I: FORMA_02970.
5) Butyryl-[acp] + Malonyl-[acyl-carrier protein] => 3-Oxohexanoyl-[acp]. Butyryl-[acp] + Malonyl-[acyl-carrier protein] <=> 3-Oxohexanoyl-[acp] + CO2 + Acyl-carrier protein (R04952, EC 2.3.1.179). Catalysed by 3-oxoacyl-[acyl-carrier-protein] synthase II: FORMA_11480.
6) 3-Oxohexanoyl-[acp] <=> (3R)-3-Hydroxyhexanoyl-[acyl-carrier protein]. (3R)-3-Hydroxyhexanoyl-[acyl-carrier protein] + NADP+ <=> 3-Oxohexanoyl-[acp] + NADPH + H+ (R04953, EC 1.1.1.100). Catalysed by 3-oxoacyl-[acyl-carrier protein] reductase: FORMA_18780, FORMA_06700, FORMA_17690.
7) (3R)-3-Hydroxyhexanoyl-[acyl-carrier protein] <=> trans-Hex-2-enoyl-[acp]. (3R)-3-Hydroxyhexanoyl-[acyl-carrier protein] <=> trans-Hex-2-enoyl-[acp] + H2O (R04954, EC 4.2.1.59). Catalysed by UDP-3-O-[3-hydroxymyristoyl] N-acetylglucosamine deacetylase / 3-hydroxyacyl-[acyl-carrier-protein] dehydratase: FORMA_00070.
8) trans-Hex-2-enoyl-[acp] <=> Hexanoyl-[acp]. Hexanoyl-[acp] + NAD+ <=> trans-Hex-2-enoyl-[acp] + NADH + H+ (R04955, EC 1.3.1.9). Catalysed by enoyl-[acyl-carrier protein] reductase I: FORMA_02970; enoyl-[acyl-carrier protein] reductase II: FORMA_01370. Alternatively: Hexanoyl-[acp] + NADP+ <=> trans-Hex-2-enoyl-[acp] + NADPH + H+ (R04956, EC 1.3.1.10). Catalysed by enoyl-[acyl-carrier protein] reductase I: FORMA_02970.
9) Hexanoyl-[acp] + Malonyl-[acyl-carrier protein] => 3-Oxooctanoyl-[acp]. Hexanoyl-[acp] + Malonyl-[acyl-carrier protein] <=> 3-Oxooctanoyl-[acp] + CO2 + Acyl-carrier protein (R04957, EC 2.3.1.179). Catalysed by 3-oxoacyl-[acyl-carrier-protein] synthase II: FORMA_11480.
10) 3-Oxooctanoyl-[acp] <=> (3R)-3-Hydroxyoctanoyl-[acyl-carrier protein]. (3R)-3-Hydroxyoctanoyl-[acyl-carrier protein] + NADP+ <=> 3-Oxooctanoyl-[acp] + NADPH + H+ (R04536, EC 1.1.1.100). Catalysed by 3-oxoacyl-[acyl-carrier protein] reductase: FORMA_18780, FORMA_06700, FORMA_17690.
11) (3R)-3-Hydroxyoctanoyl-[acyl-carrier protein] <=> trans-Oct-2-enoyl-[acp]. (3R)-3-Hydroxyoctanoyl-[acyl-carrier protein] <=> trans-Oct-2-enoyl-[acp] + H2O (R04537, EC 4.2.1.59). Catalysed by UDP-3-O-[3-hydroxymyristoyl] N-acetylglucosamine deacetylase / 3-hydroxyacyl-[acyl-carrier-protein] dehydratase: FORMA_00070.
12) trans-Oct-2-enoyl-[acp] <=> Octanoyl-[acp]. Octanoyl-[acp] + NAD+ <=> trans-Oct-2-enoyl-[acp] + NADH + H+ (R04958, EC 1.3.1.9). Catalysed by enoyl-[acyl-carrier protein] reductase I: FORMA_02970; enoyl-[acyl-carrier protein] reductase II: FORMA_01370. Alternatively: Octanoyl-[acp] + NADP+ <=> trans-Oct-2-enoyl-[acp] + NADPH + H+ (R04959, EC 1.3.1.10). Catalysed by enoyl-[acyl-carrier protein] reductase I: FORMA_02970.
13) Octanoyl-[acp] + Malonyl-[acyl-carrier protein] => 3-Oxodecanoyl-[acp]. Octanoyl-[acp] + Malonyl-[acyl-carrier protein] <=> 3-Oxodecanoyl-[acp] + CO2 + Acyl-carrier protein (R04960, EC 2.3.1.179). Catalysed by 3-oxoacyl-[acyl-carrier-protein] synthase II: FORMA_11480.
14) 3-Oxodecanoyl-[acp] <=> (3R)-3-Hydroxydecanoyl-[acyl-carrier protein]. (3R)-3-Hydroxydecanoyl-[acyl-carrier protein] + NADP+ <=> 3-Oxodecanoyl-[acp] + NADPH (R04534, EC 1.1.1.100). Catalysed by 3-oxoacyl-[acyl-carrier protein] reductase: FORMA_18780, FORMA_06700, FORMA_17690.
15) (3R)-3-Hydroxydecanoyl-[acyl-carrier protein] <=> trans-Dec-2-enoyl-[acp]. (3R)-3-Hydroxydecanoyl-[acyl-carrier protein] <=> trans-Dec-2-enoyl-[acp] + H2O (R04535, EC 4.2.1.59). Catalysed by UDP-3-O-[3-hydroxymyristoyl] N-acetylglucosamine deacetylase / 3-hydroxyacyl-[acyl-carrier-protein] dehydratase: FORMA_00070.
16) trans-Dec-2-enoyl-[acp] <=> Decanoyl-[acp]. Decanoyl-[acp] + NAD+ <=> trans-Dec-2-enoyl-[acp] + NADH + H+ (R04961, EC 1.3.1.9). Catalysed by enoyl-[acyl-carrier protein] reductase I: FORMA_02970; enoyl-[acyl-carrier protein] reductase II: FORMA_01370. Alternatively: Decanoyl-[acp] + NADP+ <=> trans-Dec-2-enoyl-[acp] + NADPH + H+ (R04962, EC 1.3.1.10). Catalysed by enoyl-[acyl-carrier protein] reductase I: FORMA_02970.
17) Decanoyl-[acp] + Malonyl-[acyl-carrier protein] => 3-Oxododecanoyl-[acp]. Decanoyl-[acp] + Malonyl-[acyl-carrier protein] <=> 3-Oxododecanoyl-[acp] + CO2 + Acyl-carrier protein (R04963, EC 2.3.1.179). Catalysed by 3-oxoacyl-[acyl-carrier-protein] synthase II: FORMA_11480.
18) 3-Oxododecanoyl-[acp] <=> (3R)-3-Hydroxydodecanoyl-[acyl-carrier protein]. (3R)-3-Hydroxydodecanoyl-[acyl-carrier protein] + NADP+ <=> 3-Oxododecanoyl-[acp] + NADPH + H+ (R04964, EC 1.1.1.100). Catalysed by 3-oxoacyl-[acyl-carrier protein] reductase: FORMA_18780, FORMA_06700, FORMA_17690.
19) (3R)-3-Hydroxydodecanoyl-[acyl-carrier protein] <=> trans-Dodec-2-enoyl-[acp]. (3R)-3-Hydroxydodecanoyl-[acyl-carrier protein] <=> trans-Dodec-2-enoyl-[acp] + H2O (R04965, EC 4.2.1.59). Catalysed by UDP-3-O-[3-hydroxymyristoyl] N-acetylglucosamine deacetylase / 3-hydroxyacyl-[acyl-carrier-protein] dehydratase: FORMA_00070.
20) trans-Dodec-2-enoyl-[acp] <=> Dodecanoyl-[acyl-carrier protein]. Dodecanoyl-[acyl-carrier protein] + NAD+ <=> trans-Dodec-2-enoyl-[acp] + NADH + H+ (R04724, EC 1.3.1.9). Catalysed by enoyl-[acyl-carrier protein] reductase I: FORMA_02970; enoyl-[acyl-carrier protein] reductase II: FORMA_01370. Alternatively: Dodecanoyl-[acyl-carrier protein] + NADP+ <=> trans-Dodec-2-enoyl-[acp] + NADPH + H+ (R04725, EC 1.3.1.10). Catalysed by enoyl-[acyl-carrier protein] reductase I: FORMA_02970.
21) Dodecanoyl-[acyl-carrier protein] + Malonyl-[acyl-carrier protein] => 3-Oxotetradecanoyl-[acp]. Dodecanoyl-[acyl-carrier protein] + Malonyl-[acyl-carrier protein] <=> 3-Oxotetradecanoyl-[acp] + CO2 + Acyl-carrier protein (R04726, EC 2.3.1.179). Catalysed by 3-oxoacyl-[acyl-carrier-protein] synthase II: FORMA_11480.
22) 3-Oxotetradecanoyl-[acp] <=> (3R)-3-Hydroxytetradecanoyl-[acyl-carrier protein]. (3R)-3-Hydroxytetradecanoyl-[acyl-carrier protein] + NADP+ <=> 3-Oxotetradecanoyl-[acp] + NADPH + H+ (R04566, EC 1.1.1.100). Catalysed by 3-oxoacyl-[acyl-carrier protein] reductase: FORMA_18780, FORMA_06700, FORMA_17690.
23) (3R)-3-Hydroxytetradecanoyl-[acyl-carrier protein] <=> trans-Tetradec-2-enoyl-[acp]. (3R)-3-Hydroxytetradecanoyl-[acyl-carrier protein] <=> trans-Tetradec-2-enoyl-[acp] + H2O (R04568, EC 4.2.1.59). Catalysed by UDP-3-O-[3-hydroxymyristoyl] N-acetylglucosamine deacetylase / 3-hydroxyacyl-[acyl-carrier-protein] dehydratase: FORMA_00070.
24) trans-Tetradec-2-enoyl-[acp] <=> Tetradecanoyl-[acp]. Tetradecanoyl-[acp] + NAD+ <=> trans-Tetradec-2-enoyl-[acp] + NADH + H+ (R04966, EC 1.3.1.9). Catalysed by enoyl-[acyl-carrier protein] reductase I: FORMA_02970; enoyl-[acyl-carrier protein] reductase II: FORMA_01370. Alternatively: Tetradecanoyl-[acp] + NADP+ <=> trans-Tetradec-2-enoyl-[acp] + NADPH + H+ (R04967, EC 1.3.1.10). Catalysed by enoyl-[acyl-carrier protein] reductase I: FORMA_02970.
25) Tetradecanoyl-[acp] + Malonyl-[acyl-carrier protein] => 3-Oxohexadecanoyl-[acp]. Tetradecanoyl-[acp] + Malonyl-[acyl-carrier protein] <=> 3-Oxohexadecanoyl-[acp] + CO2 + Acyl-carrier protein (R04968, EC 2.3.1.179). Catalysed by 3-oxoacyl-[acyl-carrier-protein] synthase II: FORMA_11480.
26) 3-Oxohexadecanoyl-[acp] <=> (3R)-3-Hydroxypalmitoyl-[acyl-carrier protein]. (3R)-3-Hydroxypalmitoyl-[acyl-carrier protein] + NADP+ <=> 3-Oxohexadecanoyl-[acp] + NADPH + H+ (R04543, EC 1.1.1.100). Catalysed by 3-oxoacyl-[acyl-carrier protein] reductase: FORMA_18780, FORMA_06700, FORMA_17690.
27) (3R)-3-Hydroxypalmitoyl-[acyl-carrier protein] <=> trans-Hexadec-2-enoyl-[acp]. (3R)-3-Hydroxypalmitoyl-[acyl-carrier protein] <=> trans-Hexadec-2-enoyl-[acp] + H2O (R04544, EC 4.2.1.59). Catalysed by UDP-3-O-[3-hydroxymyristoyl] N-acetylglucosamine deacetylase / 3-hydroxyacyl-[acyl-carrier-protein] dehydratase: FORMA_00070.
28) trans-Hexadec-2-enoyl-[acp] <=> Hexadecanoyl-[acp]. Hexadecanoyl-[acp] + NAD+ <=> trans-Hexadec-2-enoyl-[acp] + NADH + H+ (R04969, EC 1.3.1.9). Catalysed by enoyl-[acyl-carrier protein] reductase I: FORMA_02970; enoyl-[acyl-carrier protein] reductase II: FORMA_01370. Alternatively: Hexadecanoyl-[acp] + NADP+ <=> trans-Hexadec-2-enoyl-[acp] + NADPH + H+ (R04970, EC 1.3.1.10). Catalysed by enoyl-[acyl-carrier protein] reductase I: FORMA_02970.

[Fatty acid biosynthesis, initiation (module M00082, complete in this genome)]
1) Acetyl-CoA <=> Malonyl-CoA. ATP + Acetyl-CoA + HCO3- <=> ADP + Orthophosphate + Malonyl-CoA (R00742, EC 6.4.1.2). Catalysed by acetyl-CoA carboxylase, biotin carboxylase subunit: FORMA_10220; acetyl-CoA carboxylase carboxyl transferase subunit alpha: FORMA_05840; acetyl-CoA carboxylase carboxyl transferase subunit beta: FORMA_07050; acetyl-CoA carboxylase biotin carboxyl carrier protein: FORMA_10230.
2) Malonyl-CoA => Malonyl-[acyl-carrier protein]. Malonyl-CoA + Acyl-carrier protein <=> CoA + Malonyl-[acyl-carrier protein] (R01626, EC 2.3.1.39). Catalysed by [acyl-carrier-protein] S-malonyltransferase: FORMA_09570.
3) From the substrate of step 1: Acetyl-CoA => Acetyl-[acyl-carrier protein]. Reaction R01624. No gene is listed for this step.
4) Acetyl-[acyl-carrier protein] + Malonyl-[acyl-carrier protein] => Acetoacetyl-[acp]. Reaction R04355 (FORMA_11480), as in step 1 of module M00083.
  Alternative to steps 3-4: Acetyl-CoA + Malonyl-[acyl-carrier protein] => Acetoacetyl-[acp]. Acetyl-CoA + Malonyl-[acyl-carrier protein] <=> Acetoacetyl-[acp] + CoA + CO2 (R10707, EC 2.3.1.180). Catalysed by 3-oxoacyl-[acyl-carrier-protein] synthase III: FORMA_08150, FORMA_10240, FORMA_15410.

[Further reactions]
  Hexadecanoic acid => Palmitoyl-CoA. ATP + Hexadecanoic acid + CoA <=> AMP + Palmitoyl-CoA + Diphosphate (R01280, EC 6.2.1.3). Catalysed by long-chain-fatty-acid---CoA ligase: FORMA_17000.
  Acyl-[acyl-carrier protein] + Malonyl-[acyl-carrier protein] => 3-Oxoacyl-[acyl-carrier protein]. Acyl-[acyl-carrier protein] + Malonyl-[acyl-carrier protein] <=> 3-Oxoacyl-[acyl-carrier protein] + CO2 + Acyl-carrier protein (R02768, EC 2.3.1.179). Catalysed by 3-oxoacyl-[acyl-carrier-protein] synthase II: FORMA_11480.
  3-Oxoacyl-[acyl-carrier protein] <=> (3R)-3-Hydroxyacyl-[acyl-carrier protein]. (3R)-3-Hydroxyacyl-[acyl-carrier protein] + NADP+ <=> 3-Oxoacyl-[acyl-carrier protein] + NADPH + H+ (R02767, EC 1.1.1.100). Catalysed by 3-oxoacyl-[acyl-carrier protein] reductase: FORMA_18780, FORMA_06700, FORMA_17690.
  (3R)-3-Hydroxyacyl-[acyl-carrier protein] <=> trans-2,3-Dehydroacyl-[acyl-carrier protein]. (3R)-3-Hydroxyacyl-[acyl-carrier protein] <=> trans-2,3-Dehydroacyl-[acyl-carrier protein] + H2O (R10208, EC 4.2.1.59). Catalysed by UDP-3-O-[3-hydroxymyristoyl] N-acetylglucosamine deacetylase / 3-hydroxyacyl-[acyl-carrier-protein] dehydratase: FORMA_00070.
  trans-2,3-Dehydroacyl-[acyl-carrier protein] <=> Acyl-[acyl-carrier protein]. Acyl-[acyl-carrier protein] + NAD+ <=> trans-2,3-Dehydroacyl-[acyl-carrier protein] + NADH + H+ (R01403, EC 1.3.1.9). Catalysed by enoyl-[acyl-carrier protein] reductase I: FORMA_02970; enoyl-[acyl-carrier protein] reductase II: FORMA_01370.
  trans-2,3-Dehydroacyl-[acyl-carrier protein] <=> Acyl-[acyl-carrier protein]. Acyl-[acyl-carrier protein] + NADP+ <=> trans-2,3-Dehydroacyl-[acyl-carrier protein] + NADPH + H+ (R01404, EC 1.3.1.10). Catalysed by enoyl-[acyl-carrier protein] reductase I: FORMA_02970.
  Hexadecanoyl-[acp] + Malonyl-[acyl-carrier protein] => 3-Oxostearoyl-[acp]. Hexadecanoyl-[acp] + Malonyl-[acyl-carrier protein] <=> 3-Oxostearoyl-[acp] + Acyl-carrier protein + CO2 (R07762, EC 2.3.1.179). Catalysed by 3-oxoacyl-[acyl-carrier-protein] synthase II: FORMA_11480.
  3-Oxostearoyl-[acp] <=> (3R)-3-Hydroxyoctadecanoyl-[acyl-carrier protein]. 3-Oxostearoyl-[acp] + NADPH + H+ <=> (3R)-3-Hydroxyoctadecanoyl-[acyl-carrier protein] + NADP+ (R07763, EC 1.1.1.100). Catalysed by 3-oxoacyl-[acyl-carrier protein] reductase: FORMA_18780, FORMA_06700, FORMA_17690.
  (2E)-Octadecenoyl-[acp] <=> Octadecanoyl-[acyl-carrier protein]. (2E)-Octadecenoyl-[acp] + NADH + H+ <=> Octadecanoyl-[acyl-carrier protein] + NAD+ (R07765, EC 1.3.1.9). Catalysed by enoyl-[acyl-carrier protein] reductase I: FORMA_02970; enoyl-[acyl-carrier protein] reductase II: FORMA_01370.
  Long-chain fatty acid => Long-chain acyl-CoA. ATP + Long-chain fatty acid + CoA <=> AMP + Diphosphate + Long-chain acyl-CoA (R00390, EC 6.2.1.3). Catalysed by long-chain-fatty-acid---CoA ligase: FORMA_17000.

[Other genes on the map]
  FORMA_11470: acyl carrier protein [K02078]

[Modules complete in this genome]
  beta-Oxidation, acyl-CoA synthesis (M00086)
  Fatty acid biosynthesis, initiation (M00082)
  Fatty acid biosynthesis, elongation (M00083)
